A KEGG organism pathway
Organism: Clavibacter nebraskensis (Prokaryotes > Bacteria > Actinomycetota > Clavibacter)
The steps and any description are KEGG's general ones. This genome's genes are matched to them by orthology.

Reaction sequence 1:
(1) ADP => dADP. dADP + Thioredoxin disulfide + H2O <=> Thioredoxin + ADP (R02017, EC 1.17.4.1). Catalysed by ribonucleoside-diphosphate reductase alpha chain: nrdA (CMN_02376); ribonucleoside-diphosphate reductase beta chain: nrdB (CMN_02374).
(2) dADP <=> dATP. ATP + dADP <=> ADP + dATP (R01137, EC 2.7.4.6). Catalysed by nucleoside-diphosphate kinase: ndkA (CMN_01463).
(3) New starting compound: GDP => dGDP. dGDP + Thioredoxin disulfide + H2O <=> GDP + Thioredoxin (R02019, EC 1.17.4.1). Catalysed by ribonucleoside-diphosphate reductase alpha chain: nrdA; ribonucleoside-diphosphate reductase beta chain: nrdB.
(4) dGDP <=> dGTP. ATP + dGDP <=> ADP + dGTP (R01857, EC 2.7.4.6). Catalysed by nucleoside-diphosphate kinase: ndkA.
(5) New starting compound: CDP => dCDP. dCDP + Thioredoxin disulfide + H2O <=> Thioredoxin + CDP (R02024, EC 1.17.4.1). Catalysed by ribonucleoside-diphosphate reductase alpha chain: nrdA; ribonucleoside-diphosphate reductase beta chain: nrdB.
(6) dCDP <=> dCTP. ATP + dCDP <=> ADP + dCTP (R02326, EC 2.7.4.6). Catalysed by nucleoside-diphosphate kinase: ndkA.
(7) New starting compound: UDP <=> dUDP. dUDP + Thioredoxin disulfide + H2O <=> Thioredoxin + UDP (R02018, EC 1.17.4.1). Catalysed by ribonucleoside-diphosphate reductase alpha chain: nrdA; ribonucleoside-diphosphate reductase beta chain: nrdB.
(8) dUDP <=> dUTP. ATP + dUDP <=> ADP + dUTP (R02331, EC 2.7.4.6). Catalysed by nucleoside-diphosphate kinase: ndkA.

Reaction sequence 2:
(1) UDP <=> dUDP. Reaction R02018 (nrdA, nrdB), as in step 7 of reaction sequence 1.
(2) dUDP <=> dUTP. Reaction R02331 (ndkA), as in step 8 of reaction sequence 1.
(3) dUTP => dUMP. dUTP + H2O <=> dUMP + Diphosphate (R02100, EC 3.6.1.23). Catalysed by dUTP diphosphatase: dut (CMN_01636).
(4) dUMP => dTMP. 5,10-Methylenetetrahydrofolate + dUMP + NADPH + H+ <=> Tetrahydrofolate + dTMP + NADP+ (R06613, EC 2.1.1.148). Catalysed by thymidylate synthase (FAD): thyX (CMN_01998).
(5) dTMP => dTDP. ATP + dTMP <=> ADP + dTDP (R02094, EC 2.7.4.9). Catalysed by dTMP kinase: tmkA (CMN_00891).
(6) dTDP <=> dTTP. ATP + dTDP <=> ADP + dTTP (R02093, EC 2.7.4.6). Catalysed by nucleoside-diphosphate kinase: ndkA.

Reaction sequence 3:
(1) IMP => Xanthosine 5'-phosphate. IMP + NAD+ + H2O <=> Xanthosine 5'-phosphate + NADH + H+ (R01130, EC 1.1.1.205). Catalysed by IMP dehydrogenase: guaB1 (CMN_02515), guaB2 (CMN_02517).
(2) Xanthosine 5'-phosphate => GMP. ATP + Xanthosine 5'-phosphate + Ammonia <=> AMP + Diphosphate + GMP (R01230, EC 6.3.5.2). Catalysed by GMP synthase (glutamine-hydrolysing): guaA (CMN_02510). Alternatively: ATP + Xanthosine 5'-phosphate + L-Glutamine + H2O <=> AMP + Diphosphate + GMP + L-Glutamate (R01231, EC 6.3.5.2). Catalysed by GMP synthase (glutamine-hydrolysing): guaA.
(3) GMP <=> GDP. ATP + GMP <=> ADP + GDP (R00332, EC 2.7.4.8). Catalysed by guanylate kinase: gmk (CMN_01760).
(4) GDP <=> GTP. ATP + GDP <=> ADP + GTP (R00330, EC 2.7.4.6). Catalysed by nucleoside-diphosphate kinase: ndkA.

Reaction sequence 4:
(1) UMP <=> UDP. ATP + UMP <=> ADP + UDP (R00158, EC 2.7.4.22). Catalysed by uridylate kinase: pyrH (CMN_01357).
(2) UDP <=> UTP. ATP + UDP <=> ADP + UTP (R00156, EC 2.7.4.6). Catalysed by nucleoside-diphosphate kinase: ndkA.
(3) UTP => CTP. ATP + UTP + Ammonia <=> ADP + Orthophosphate + CTP (R00571, EC 6.3.4.2). Catalysed by CTP synthase: pyrG (CMN_01944). Alternatively: ATP + UTP + L-Glutamine + H2O <=> ADP + Orthophosphate + CTP + L-Glutamate (R00573, EC 6.3.4.2). Catalysed by CTP synthase: pyrG.
(4) CTP <=> CDP. ATP + CDP <=> ADP + CTP (R00570, EC 2.7.4.6). Catalysed by nucleoside-diphosphate kinase: ndkA.

Reaction sequence 5:
(1) IMP => N6-(1,2-Dicarboxyethyl)-AMP. GTP + IMP + L-Aspartate <=> GDP + Orthophosphate + N6-(1,2-Dicarboxyethyl)-AMP (R01135, EC 6.3.4.4). Catalysed by adenylosuccinate synthase: purA (CMN_00643).
(2) N6-(1,2-Dicarboxyethyl)-AMP => AMP. N6-(1,2-Dicarboxyethyl)-AMP <=> Fumarate + AMP (R01083, EC 4.3.2.2). Catalysed by adenylosuccinate lyase: purB (CMN_02921).
(3) AMP <=> ADP. ATP + AMP <=> 2 ADP (R00127, EC 2.7.4.3). Catalysed by adenylate kinase: adk (CMN_02553).
(4) ADP <=> ATP. ATP + NDP <=> ADP + Nucleoside triphosphate (R00331, EC 2.7.4.6). Catalysed by nucleoside-diphosphate kinase: ndkA.

Reaction sequence 6 (genes listed for only part of it):
(1) AMP => IMP. Reaction R00181. No gene is listed for this step.
(2) IMP => Inosine. IMP + H2O <=> Inosine + Orthophosphate (R01126, EC 3.1.3.5). Catalysed by 5'-nucleotidase: CMN_01095; 5'-nucleotidase: nagD (CMN_00439).
(3) From the substrate of step 1: AMP => Adenosine. AMP + H2O <=> Adenosine + Orthophosphate (R00183, EC 3.1.3.5). Catalysed by 5'-nucleotidase: CMN_01095; 5'-nucleotidase: nagD.
(4) Adenosine => Inosine. Adenosine + H2O <=> Inosine + Ammonia (R01560, EC 3.5.4.4). Catalysed by adenosine deaminase: add (CMN_00945).
(5) Inosine <=> Hypoxanthine. Inosine + Orthophosphate <=> Hypoxanthine + alpha-D-Ribose 1-phosphate (R01863, EC 2.4.2.1). Catalysed by purine-nucleoside phosphorylase: punA (CMN_00952).
(6) Hypoxanthine => Xanthine. Reaction R01768 or R01769. No gene is listed for this step.
(7) Xanthine => Urate. Reaction R02103 or R02107. No gene is listed for this step.

Reaction sequence 7 (genes listed for only part of it):
(1) GMP => Guanosine. GMP + H2O <=> Guanosine + Orthophosphate (R01227, EC 3.1.3.5). Catalysed by 5'-nucleotidase: CMN_01095; 5'-nucleotidase: nagD.
(2) Guanosine <=> Guanine. Guanosine + Orthophosphate <=> Guanine + alpha-D-Ribose 1-phosphate (R02147, EC 2.4.2.1). Catalysed by purine-nucleoside phosphorylase: punA.
(3) Guanine => Xanthine. Guanine + H2O <=> Xanthine + Ammonia (R01676, EC 3.5.4.3). Catalysed by guanine deaminase: CMN_01896.
(4) Xanthine => Urate. Reaction R02103 or R02107. No gene is listed for this step.

Further reactions:
  Adenine <=> AMP. AMP + Diphosphate <=> Adenine + 5-Phospho-alpha-D-ribose 1-diphosphate (R00190, EC 2.4.2.7). Catalysed by adenine phosphoribosyltransferase: apt (CMN_02017).
  Adenine => Hypoxanthine. Adenine + H2O <=> Hypoxanthine + Ammonia (R01244, EC 3.5.4.2). Catalysed by adenine deaminase: addB (CMN_00617).
  Hypoxanthine => IMP. IMP + Diphosphate <=> Hypoxanthine + 5-Phospho-alpha-D-ribose 1-diphosphate (R01132, EC 2.4.2.8). Catalysed by hypoxanthine phosphoribosyltransferase: CMN_00803.
  GMP => IMP. IMP + Ammonia + NADP+ <=> GMP + NADPH + H+ (R01134, EC 1.7.1.7). Catalysed by GMP reductase: CMN_01295.
  dGTP => Deoxyguanosine. dGTP + H2O <=> Deoxyguanosine + Triphosphate (R01856, EC 3.1.5.1). Catalysed by dGTPase: dgtA (CMN_01563).
  dGMP => Deoxyguanosine. dGMP + H2O <=> Deoxyguanosine + Orthophosphate (R01968, EC 3.1.3.5). Catalysed by 5'-nucleotidase: CMN_01095; 5'-nucleotidase: nagD.
  Deoxyguanosine <=> Guanine. Deoxyguanosine + Orthophosphate <=> Guanine + 2-Deoxy-D-ribose 1-phosphate (R01969, EC 2.4.2.1). Catalysed by purine-nucleoside phosphorylase: punA.
  Guanine => GMP. GMP + Diphosphate <=> Guanine + 5-Phospho-alpha-D-ribose 1-diphosphate (R01229, EC 2.4.2.8). Catalysed by hypoxanthine phosphoribosyltransferase: CMN_00803.
  dGMP <=> dGDP. ATP + dGMP <=> ADP + dGDP (R02090, EC 2.7.4.8). Catalysed by guanylate kinase: gmk.
  Uracil => UMP. UMP + Diphosphate <=> Uracil + 5-Phospho-alpha-D-ribose 1-diphosphate (R00966, EC 2.4.2.9). Catalysed by uracil phosphoribosyltransferase: uppA (CMN_00506); pyrimidine operon attenuation protein / uracil phosphoribosyltransferase: pyrR (CMN_01767).
  UMP => Uridine. UMP + H2O <=> Uridine + Orthophosphate (R00963, EC 3.1.3.5). Catalysed by 5'-nucleotidase: CMN_01095; 5'-nucleotidase: nagD.
  Uridine => Uracil. Uridine + H2O <=> Uracil + D-Ribose (R01080, EC 3.2.2.3). Catalysed by inosine/uridine nucleosidase: iunH (CMN_00944).
  CMP => Cytidine. CMP + H2O <=> Cytidine + Orthophosphate (R00511, EC 3.1.3.5). Catalysed by 5'-nucleotidase: CMN_01095; 5'-nucleotidase: nagD.
  CMP <=> CDP. ATP + CMP <=> ADP + CDP (R00512, EC 2.7.4.25). Catalysed by CMP/dCMP kinase: cmk (CMN_01936).
  Cytidine => Uridine. Cytidine + H2O <=> Uridine + Ammonia (R01878, EC 3.5.4.5). Catalysed by cytidine deaminase: cddA (CMN_00942).
  dUMP => dUDP. ATP + dUMP <=> ADP + dUDP (R02098, EC 2.7.4.9). Catalysed by dTMP kinase: tmkA.
  dUMP => Deoxyuridine. dUMP + H2O <=> Deoxyuridine + Orthophosphate (R02102, EC 3.1.3.5). Catalysed by 5'-nucleotidase: CMN_01095; 5'-nucleotidase: nagD.
  Deoxyuridine => dUMP. ATP + Deoxyuridine <=> ADP + dUMP (R02099, EC 2.7.1.21). Catalysed by thymidine kinase: tdkA (CMN_00869).
  dCMP => Deoxycytidine. dCMP + H2O <=> Deoxycytidine + Orthophosphate (R01664, EC 3.1.3.5). Catalysed by 5'-nucleotidase: CMN_01095; 5'-nucleotidase: nagD.
  dCMP <=> dCDP. ATP + dCMP <=> ADP + dCDP (R01665, EC 2.7.4.25). Catalysed by CMP/dCMP kinase: cmk.
  Deoxycytidine => Deoxyuridine. Deoxycytidine + H2O <=> Deoxyuridine + Ammonia (R02485, EC 3.5.4.5). Catalysed by cytidine deaminase: cddA.
  dCTP => dUTP. dCTP + H2O <=> dUTP + Ammonia (R02325, EC 3.5.4.13). Catalysed by dCTP deaminase: CMN_02865.
  dTMP => Thymidine. dTMP + H2O <=> Thymidine + Orthophosphate (R01569, EC 3.1.3.5). Catalysed by 5'-nucleotidase: CMN_01095; 5'-nucleotidase: nagD.
  Thymidine => dTMP. ATP + Thymidine <=> ADP + dTMP (R01567, EC 2.7.1.21). Catalysed by thymidine kinase: tdkA.
  Thymidine <=> Thymine. Thymidine + Orthophosphate <=> Thymine + 2-Deoxy-D-ribose 1-phosphate (R01570, EC 2.4.2.4). Catalysed by thymidine phosphorylase: deoA (CMN_00943).
  dTTP => dTMP. dTTP + H2O <=> dTMP + Diphosphate (R11323, EC 3.6.1.-). Catalysed by nucleoside triphosphate pyrophosphatase: CMN_00956.
  Inosine => Hypoxanthine. Inosine + H2O <=> Hypoxanthine + D-Ribose (R01770, EC 3.2.2.2). Catalysed by inosine/uridine nucleosidase: iunH.
  Adenosine <=> Adenine. Adenosine + Orthophosphate <=> Adenine + alpha-D-Ribose 1-phosphate (R01561, EC 2.4.2.1). Catalysed by purine-nucleoside phosphorylase: punA.
  Xanthine => Xanthosine 5'-phosphate. Xanthosine 5'-phosphate + Diphosphate <=> Xanthine + 5-Phospho-alpha-D-ribose 1-diphosphate (R02142, EC 2.4.2.8). Catalysed by hypoxanthine phosphoribosyltransferase: CMN_00803.
  Xanthosine 5'-phosphate => Xanthosine. Xanthosine 5'-phosphate + H2O <=> Xanthosine + Orthophosphate (R02719, EC 3.1.3.5). Catalysed by 5'-nucleotidase: CMN_01095; 5'-nucleotidase: nagD.
  Xanthosine <=> Xanthine. Xanthosine + Orthophosphate <=> Xanthine + alpha-D-Ribose 1-phosphate (R02297, EC 2.4.2.1). Catalysed by purine-nucleoside phosphorylase: punA.
  UTP => UMP. UTP + H2O <=> UMP + Diphosphate (R00662, EC 3.6.1.-). Catalysed by nucleoside triphosphate pyrophosphatase: CMN_00956.
  CTP => CMP. CTP + H2O <=> CMP + Diphosphate (R00515, EC 3.6.1.-). Catalysed by nucleoside triphosphate pyrophosphatase: CMN_00956.
  XTP => Xanthosine 5'-phosphate. XTP + H2O <=> Xanthosine 5'-phosphate + Diphosphate (R02720, EC 3.6.1.66). Catalysed by XTP/dITP diphosphohydrolase: ntpA (CMN_01266).
  dIDP <=> dITP. ATP + dIDP <=> ADP + dITP (R03530, EC 2.7.4.6). Catalysed by nucleoside-diphosphate kinase: ndkA.
  dITP => 2'-Deoxyinosine 5'-phosphate. dITP + H2O <=> 2'-Deoxyinosine 5'-phosphate + Diphosphate (R03531, EC 3.6.1.66). Catalysed by XTP/dITP diphosphohydrolase: ntpA.
  2'-Deoxyinosine 5'-phosphate => Deoxyinosine. 2'-Deoxyinosine 5'-phosphate + H2O <=> Deoxyinosine + Orthophosphate (R12958, EC 3.1.3.5). Catalysed by 5'-nucleotidase: CMN_01095; 5'-nucleotidase: nagD.
  Deoxyinosine <=> Hypoxanthine. Deoxyinosine + Orthophosphate <=> Hypoxanthine + 2-Deoxy-D-ribose 1-phosphate (R02748, EC 2.4.2.1). Catalysed by purine-nucleoside phosphorylase: punA.
  IDP <=> ITP. ATP + IDP <=> ADP + ITP (R00722, EC 2.7.4.6). Catalysed by nucleoside-diphosphate kinase: ndkA.
  dAMP <=> dADP. ATP + dAMP <=> ADP + dADP (R01547, EC 2.7.4.3). Catalysed by adenylate kinase: adk.
  dAMP => Deoxyadenosine. dAMP + H2O <=> Deoxyadenosine + Orthophosphate (R02088, EC 3.1.3.5). Catalysed by 5'-nucleotidase: CMN_01095; 5'-nucleotidase: nagD.
  Deoxyadenosine => Deoxyinosine. Deoxyadenosine + H2O <=> Deoxyinosine + Ammonia (R02556, EC 3.5.4.4). Catalysed by adenosine deaminase: add.
  Deoxyadenosine <=> Adenine. Deoxyadenosine + Orthophosphate <=> Adenine + 2-Deoxy-D-ribose 1-phosphate (R02557, EC 2.4.2.1). Catalysed by purine-nucleoside phosphorylase: punA.

The pathway described above: Nucleotide metabolism - Clavibacter nebraskensis
KEGG pathway cmc01232
Class: Pathway map

Modules complete in this genome:
  Adenine ribonucleotide biosynthesis, IMP => ADP,ATP (M00049)
  Guanine ribonucleotide biosynthesis, IMP => GDP,GTP (M00050)
  Pyrimidine ribonucleotide biosynthesis, UMP => UDP/UTP,CDP/CTP (M00052)
  Deoxyribonucleotide biosynthesis, ADP/GDP/CDP/UDP => dATP/dGTP/dCTP/dUTP (M00053)
  Pyrimidine deoxyribonucleotide biosynthesis, UDP => dTTP (M00938)
